One subsystem of AGORA2 Streptococcus mutans TCI 268, a genome-scale metabolic model of Streptococcus mutans TCI 268, version 2.01: 11 reactions and 13 genes.

1. aconitase (half-reaction A, Citrate hydro-lyase), EC 4.2.1.3
   Citrate <-> cis-Aconitate + H2O  (cytosol)
   Genes: (KC3_RS0102910 or WP_002276543.1) and unknown gene
   MetaNetX MNXR443

2. aconitase (half-reaction B, Isocitrate hydro-lyase), EC 4.2.1.3
   cis-Aconitate + H2O <-> Isocitrate  (cytosol)
   Genes: unknown gene and (KC3_RS0102910 or WP_002276543.1)
   MetaNetX MNXR30609

3. isocitrate dehydrogenase NAD, EC 1.1.1.41
   Isocitrate + NAD+ <-> 2-Oxoglutarate + CO2 + NADH  (cytosol)
   MetaNetX MNXR31728

4. isocitrate dehydrogenase (NADP), EC 1.1.1.42
   Isocitrate + NADP+ <-> 2-Oxoglutarate + CO2 + NADPH  (cytosol)

5. Citrate Lyase, EC 4.1.3.6
   Citrate -> Acetate + Oxaloacetate  (cytosol)
   Genes: KC3_RS0104460 or KC3_RS0104465 or KC3_RS0104455
   Rhea 10763; KEGG R00362; MetaNetX MNXR96731

6. ITP oxaloacetate carboxy lyase adding ITP phosphoenolpyruvate forming, irreversible
   ITP(3-) + Oxaloacetate -> CO2 + IDP(3-) + Phosphoenolpyruvate  (cytosol)
   Genes: KC3_RS0104685 or WP_019320682.1

7. Oxaloacetate synthase, reversible, EC 2.3.3.1, 2.3.3.3, 4.1.3.7
   Citrate + CoA + H+ <-> Acetyl-CoA + H2O + Oxaloacetate  (cytosol)
   Genes: KC3_RS0102915 or (KC3_RS0106030 or I6L88_RS02730)
   MetaNetX MNXR1298

8. phosphoenolpyruvate carboxykinase, EC 4.1.1.49
   ATP + Oxaloacetate -> ADP + CO2 + Phosphoenolpyruvate  (cytosol)
   Genes: KC3_RS0106050

9. fumarate reductase, EC 1.3.99.1
   2-Demethylmenaquinol 8 + Fumarate -> 2-Demethylmenaquinone 8 + Succinate  (cytosol)
   MetaNetX MNXR69006

10. fumarate reductase, EC 1.3.99.1
   Fumarate + Ubiquinol-8 -> Ubiquinone-8 + Succinate  (cytosol)

11. malic enzyme (NAD), EC 1.1.1.38
   L-malate + NAD+ -> CO2 + NADH + Pyruvate  (cytosol)
   Genes: KC3_RS0100565 or WP_019320622.1
   MetaNetX MNXR3470

Genes: KC3_RS0102910, WP_002276543.1, KC3_RS0104460, KC3_RS0104465, KC3_RS0104455, KC3_RS0100565, WP_019320622.1, KC3_RS0104685, WP_019320682.1, KC3_RS0102915, KC3_RS0106030, I6L88_RS02730, KC3_RS0106050

Subsystem: Citric acid cycle